gapfilled_cpd00001_c0 (C-CoMP-STC/GEM-mit1002): Carbon fixation in photosynthetic organisms
Organism: an organism or community that the file does not name
4 reactions and 3 genes.
The model file names no subsystems; reactions are grouped by the subsystem or pathway that their identifiers have in BiGG, VMH, KEGG or MetaCyc, so a group may be only a fragment of its pathway.

reaction | equation | compartment | EC | gene rule | PMID
rxn01111_c0: ATP:D-ribulose-5-phosphate 1-phosphotransferase | ATP + D-Ribulose5-phosphate → ADP + H+ + D-Ribulose 1,5-bisphosphate | cytosol | 2.7.1.19 | 3845 | -
rxn01334_c0: Sedoheptulose 1,7-bisphosphate D-glyceraldehyde-3-phosphate-lyase | Sedoheptulose 1,7-bisphosphate ⇌ Glycerone-phosphate + D-Erythrose4-phosphate | cytosol | 4.1.2.-, 4.1.2.13 | 842 | -
rxn00785_c0: D-Fructose 6-phosphate:D-glyceraldehyde-3-phosphate glycolaldehyde transferase | D-fructose-6-phosphate + Glyceraldehyde3-phosphate ⇌ D-Xylulose5-phosphate + D-Erythrose4-phosphate | cytosol | 2.2.1.1 | 839 | -
rxn15060_c0: D-fructose-6-phosphate D-erythrose-4-phosphate-lyase (adding phosphate, acetyl-phosphate-forming) | Phosphate + 6-O-phosphonato-beta-D-fructofuranose → H2O + Acetylphosphate + D-Erythrose4-phosphate | cytosol | 4.1.2.22 | - | -

Genes: 3845, 842, 839